Valine, leucine and isoleucine biosynthesis in Thermanaerovibrio acidaminovorans (strain ATCC 49978 / DSM 6589 / Su883)
Subsystem of Path2Models BMID000000141384, a genome-scale metabolic model of Thermanaerovibrio acidaminovorans (strain ATCC 49978 / DSM 6589 / Su883). It holds 24 reactions and 25 genes.
The model assigns no subsystems; reactions are grouped by the KEGG pathway of their KEGG reaction, so a group may be only a fragment of its pathway. Arrows are two-way because the pipeline did not curate directions.

reaction | equation | compartment | EC | gene rule | PMID
R03898 | H2O + citraconate(2-) <=> D-erythro-3-methylmalate(2-) | intracellular | 4.2.1.35 | Taci_1365 or Taci_1367 or Taci_1610 or Taci_1611 | -
(2R,3S)-3-methylmalate:NAD+ oxidoreductase | NADH(2-) + CO(2) + 2-oxobutanoate <=> D-erythro-3-methylmalate(2-) + NAD(+) | intracellular | 1.1.1.85, 1.1.1.n5 | Taci_1368 or Taci_1612 | -
3-Isopropylmalate:NAD+ oxidoreductase | H(+) + NADH(2-) + (2S)-2-isopropyl-3-oxosuccinate(2-) <=> NAD(+) + (2R,3S)-3-isopropylmalate(2-) | intracellular | 1.1.1.85 | Taci_1368 or Taci_1612 or MetaCyc_GH4K_1412_MONOMER or MetaCyc_GH4K_1673_MONOMER | -
3-Isopropylmalate hydro-lyase | (2R,3S)-3-isopropylmalate(2-) <=> 2-isopropylmaleate(2-) + H2O | intracellular | 4.2.1.33 | Taci_1365 or Taci_1367 or Taci_1610 or Taci_1611 or MetaCyc_GH4K_1409_MONOMER or MetaCyc_GH4K_1410_MONOMER or MetaCyc_GH4K_1411_MONOMER or MetaCyc_GH4K_1672_MONOMER | -
2-Isopropylmalate hydro-lyase | (2S)-2-isopropylmalate(2-) <=> 2-isopropylmaleate(2-) + H2O | intracellular | 4.2.1.33 | Taci_1365 or Taci_1367 or Taci_1610 or Taci_1611 or MetaCyc_GH4K_1409_MONOMER or MetaCyc_GH4K_1410_MONOMER or MetaCyc_GH4K_1411_MONOMER or MetaCyc_GH4K_1672_MONOMER | -
L-leucine:NAD+ oxidoreductase (deaminating) | H(+) + NADH(2-) + NH4(+) + 4-methyl-2-oxopentanoate <=> L-leucine zwitterion + H2O + NAD(+) | intracellular | 1.4.1.9 | Taci_1615 | -
L-Leucine:2-oxoglutarate aminotransferase | 4-methyl-2-oxopentanoate + L-glutamate <=> L-leucine zwitterion + 2-oxoglutarate | intracellular | 2.6.1.42, 2.6.1.6, 2.6.1.67 | Taci_1615 or MetaCyc_GH4K_1676_MONOMER | -
L-Valine:2-oxoglutarate aminotransferase | 3-methyl-2-oxobutanoate + L-glutamate <=> L-valine zwitterion + 2-oxoglutarate | intracellular | 2.6.1.42, 2.6.1.6 | Taci_1615 or MetaCyc_GH4K_1676_MONOMER | -
L-Isoleucine:2-oxoglutarate aminotransferase | 2-oxoglutarate + L-isoleucine zwitterion <=> (S)-3-methyl-2-oxovalerate + L-glutamate | intracellular | 2.6.1.42, 2.6.1.67 | Taci_1615 or MetaCyc_GH4K_1676_MONOMER | -
(R)-2,3-Dihydroxy-3-methylpentanoate hydro-lyase | H2O + (S)-3-methyl-2-oxovalerate <=> (2R,3R)-2,3-dihydroxy-3-methylpentanoate | intracellular | 4.2.1.9 | Taci_1614 or MetaCyc_GH4K_1675_MONOMER | -
(R)-2,3-Dihydroxy-3-methylpentanoate:NADP+ oxidoreductase (isomerizing) | H(+) + (R)-3-hydroxy-3-methyl-2-oxopentanoate + NADPH <=> (2R,3R)-2,3-dihydroxy-3-methylpentanoate + NADP(+) | intracellular | 1.1.1.86 | Taci_1608 | -
(R)-2,3-Dihydroxy-3-methylbutanoate:NADP+ oxidoreductase (isomerizing) | H(+) + 3-hydroxy-3-methyl-2-oxobutanoate + NADPH <=> NADP(+) + 2,3-dihydroxy-3-methylbutanoate | intracellular | 1.1.1.86 | Taci_1608 | -
2,3-Dihydroxy-3-methylbutanoate hydro-lyase | 2,3-dihydroxy-3-methylbutanoate <=> H2O + 3-methyl-2-oxobutanoate | intracellular | 4.2.1.9 | Taci_1614 or MetaCyc_GH4K_1675_MONOMER | -
acetyl-CoA:3-methyl-2-oxobutanoate C-acetyltransferase (thioester-hydrolysing, carboxymethyl-forming) | H2O + acetyl-CoA(4-) + 3-methyl-2-oxobutanoate <=> H(+) + CoA + (2S)-2-isopropylmalate(2-) | intracellular | 2.3.3.13, 4.1.3.12 | Taci_1609 or MetaCyc_GH4K_1670_MONOMER | -
L-Valine:pyruvate aminotransferase | 3-methyl-2-oxobutanoate + L-alanine zwitterion <=> L-valine zwitterion + pyruvate | intracellular | 2.6.1.66 | Taci_1615 | -
pyruvate:2-oxobutanoate acetaldehydetransferase (decarboxylating) | H(+) + 2-oxobutanoate + pyruvate <=> (S)-2-hydroxy-2-ethyl-3-oxobutanoate + CO(2) | intracellular | 2.2.1.6, 4.1.3.18 | Taci_1607 or Taci_1613 or MetaCyc_GH4K_1668_MONOMER or MetaCyc_GH4K_1674_MONOMER | -
(S)-2-Aceto-2-hydroxybutanoate:NADP+ oxidoreductase (isomerizing) | (S)-2-hydroxy-2-ethyl-3-oxobutanoate <=> (R)-3-hydroxy-3-methyl-2-oxopentanoate | intracellular | 1.1.1.86, 5.4.99.3 | Taci_1608 | -
pyruvate:pyruvate acetaldehydetransferase (decarboxylating) | H(+) + 2 pyruvate <=> CO(2) + 2-acetyllactate | intracellular | 2.2.1.6, 4.1.3.18 | Taci_1607 or Taci_1613 or MetaCyc_GH4K_1668_MONOMER or MetaCyc_GH4K_1674_MONOMER | -
2-Acetolactate methylmutase | 3-hydroxy-3-methyl-2-oxobutanoate <=> 2-acetyllactate | intracellular | 1.1.1.86, 5.4.99.3 | Taci_1608 | -
R01652 | H(+) + (2S)-2-isopropyl-3-oxosuccinate(2-) <=> CO(2) + 4-methyl-2-oxopentanoate | intracellular | 1.1.1.85 | Taci_1368 or Taci_1612 | -
L-Valine:NAD+ oxidoreductase(deaminating) | H(+) + NADH(2-) + NH4(+) + 3-methyl-2-oxobutanoate <=> L-valine zwitterion + H2O + NAD(+) | intracellular | 1.4.1.23, 1.4.1.9 | Taci_1615 | -
L-Isoleucine:NAD+ oxidoreductase(deaminating) | H2O + L-isoleucine zwitterion + NAD(+) <=> H(+) + NADH(2-) + NH4(+) + (S)-3-methyl-2-oxovalerate | intracellular | 1.4.1.9 | Taci_1615 | -
L-threonine ammonia-lyase (2-oxobutanoate-forming) | NH4(+) + 2-oxobutanoate <=> L-threonine zwitterion | intracellular | 4.3.1.19 | Taci_1720 or MetaCyc_GH4K_1784_MONOMER | -
(R)-2-Methylmalate hydro-lyase | H2O + citraconate(2-) <=> D-citramalate(2-) | intracellular | 4.2.1.35 | Taci_1365 or Taci_1367 or Taci_1610 or Taci_1611 | -